A KEGG organism pathway
Organism: Novosphingobium sp. EMRT-2 (Prokaryotes > Bacteria > Alphaproteobacteria > Novosphingobium)
The steps and any description are KEGG's general ones. This genome's genes are matched to them by orthology.

Reaction sequence 1
(1) Pyruvate => (S)-2-Acetolactate. (S)-2-Acetolactate + CO2 <=> 2 Pyruvate (R00226, EC 2.2.1.6). Catalysed by acetolactate synthase I/II/III large subunit: FA702_05560, FA702_17110, FA702_21235; acetolactate synthase I/III small subunit: ilvN (FA702_17105).
(2) (S)-2-Acetolactate <=> 3-Hydroxy-3-methyl-2-oxobutanoic acid (R05071, EC 1.1.1.86). Catalysed by ketol-acid reductoisomerase: ilvC (FA702_17100).
(3) 3-Hydroxy-3-methyl-2-oxobutanoic acid => (R)-2,3-Dihydroxy-3-methylbutanoate. (R)-2,3-Dihydroxy-3-methylbutanoate + NADP+ <=> 3-Hydroxy-3-methyl-2-oxobutanoic acid + NADPH + H+ (R04440, EC 1.1.1.86). Catalysed by ketol-acid reductoisomerase: ilvC.
  Alternative to steps 2-3: (S)-2-Acetolactate => (R)-2,3-Dihydroxy-3-methylbutanoate. (R)-2,3-Dihydroxy-3-methylbutanoate + NADP+ <=> (S)-2-Acetolactate + NADPH + H+ (R04439, EC 1.1.1.86). Catalysed by ketol-acid reductoisomerase: ilvC.
(4) (R)-2,3-Dihydroxy-3-methylbutanoate => 3-Methyl-2-oxobutanoic acid. (R)-2,3-Dihydroxy-3-methylbutanoate <=> 3-Methyl-2-oxobutanoic acid + H2O (R04441, EC 4.2.1.9). Catalysed by dihydroxy-acid dehydratase: ilvD (FA702_03540).
(5) 3-Methyl-2-oxobutanoic acid <=> L-Valine. L-Valine + 2-Oxoglutarate <=> 3-Methyl-2-oxobutanoic acid + L-Glutamate (R01214, EC 2.6.1.42). Catalysed by branched-chain amino acid aminotransferase: FA702_14235.
(6) New starting compound: 2-Oxobutanoate => (S)-2-Aceto-2-hydroxybutanoate. Pyruvate + 2-Oxobutanoate <=> (S)-2-Aceto-2-hydroxybutanoate + CO2 (R08648, EC 2.2.1.6). Catalysed by acetolactate synthase I/II/III large subunit: FA702_05560, FA702_17110, FA702_21235; acetolactate synthase I/III small subunit: ilvN.
(7) (S)-2-Aceto-2-hydroxybutanoate <=> (R)-3-Hydroxy-3-methyl-2-oxopentanoate (R05069, EC 1.1.1.86). Catalysed by ketol-acid reductoisomerase: ilvC.
(8) (R)-3-Hydroxy-3-methyl-2-oxopentanoate => (R)-2,3-Dihydroxy-3-methylpentanoate. (R)-2,3-Dihydroxy-3-methylpentanoate + NADP+ <=> (R)-3-Hydroxy-3-methyl-2-oxopentanoate + NADPH + H+ (R05068, EC 1.1.1.86). Catalysed by ketol-acid reductoisomerase: ilvC.
(9) (R)-2,3-Dihydroxy-3-methylpentanoate => (S)-3-Methyl-2-oxopentanoic acid. (R)-2,3-Dihydroxy-3-methylpentanoate <=> (S)-3-Methyl-2-oxopentanoic acid + H2O (R05070, EC 4.2.1.9). Catalysed by dihydroxy-acid dehydratase: ilvD.
(10) (S)-3-Methyl-2-oxopentanoic acid <=> L-Isoleucine. L-Isoleucine + 2-Oxoglutarate <=> (S)-3-Methyl-2-oxopentanoic acid + L-Glutamate (R02199, EC 2.6.1.42). Catalysed by branched-chain amino acid aminotransferase: FA702_14235.

Reaction sequence 2
(1) Oxaloacetate + Acetyl-CoA => Citrate. Citrate + CoA <=> Acetyl-CoA + H2O + Oxaloacetate (R00351, EC 2.3.3.1). Catalysed by citrate synthase: FA702_03040.
(2) Citrate => Isocitrate. Citrate <=> cis-Aconitate + H2O (R01325, EC 4.2.1.3). Catalysed by aconitate hydratase: acnA (FA702_13115). Then: Isocitrate <=> cis-Aconitate + H2O (R01900, EC 4.2.1.3). Catalysed by aconitate hydratase: acnA. Alternatively: Citrate <=> Isocitrate (R01324, EC 4.2.1.3). Catalysed by aconitate hydratase: acnA.
(3) Isocitrate => 2-Oxoglutarate. Isocitrate + NADP+ <=> Oxalosuccinate + NADPH + H+ (R01899, EC 1.1.1.42). Catalysed by isocitrate dehydrogenase: FA702_00605. Then: Oxalosuccinate <=> 2-Oxoglutarate + CO2 (R00268, EC 1.1.1.42). Catalysed by isocitrate dehydrogenase: FA702_00605. Alternatively: Isocitrate + NADP+ <=> 2-Oxoglutarate + CO2 + NADPH + H+ (R00267, EC 1.1.1.42). Catalysed by isocitrate dehydrogenase: FA702_00605.

Reaction sequence 3
(1) L-Glutamate => N-Acetyl-L-glutamate. Acetyl-CoA + L-Glutamate <=> CoA + N-Acetyl-L-glutamate (R00259, EC 2.3.1.1). Catalysed by glutamate N-acetyltransferase / amino-acid N-acetyltransferase: argJ (FA702_02620).
(2) N-Acetyl-L-glutamate => N-Acetyl-L-glutamate 5-phosphate. ATP + N-Acetyl-L-glutamate <=> ADP + N-Acetyl-L-glutamate 5-phosphate (R02649, EC 2.7.2.8). Catalysed by acetylglutamate kinase: argB (FA702_10040).
(3) N-Acetyl-L-glutamate 5-phosphate => N-Acetyl-L-glutamate 5-semialdehyde. N-Acetyl-L-glutamate 5-semialdehyde + Orthophosphate + NADP+ <=> N-Acetyl-L-glutamate 5-phosphate + NADPH + H+ (R03443, EC 1.2.1.38). Catalysed by N-acetyl-gamma-glutamyl-phosphate reductase: argC (FA702_15005).
(4) N-Acetyl-L-glutamate 5-semialdehyde => N-Acetylornithine. N-Acetylornithine + 2-Oxoglutarate <=> N-Acetyl-L-glutamate 5-semialdehyde + L-Glutamate (R02283, EC 2.6.1.11). Catalysed by acetylornithine/N-succinyldiaminopimelate aminotransferase: FA702_08285, FA702_14835.
(5) N-Acetylornithine => L-Ornithine. N-Acetylornithine + L-Glutamate <=> L-Ornithine + N-Acetyl-L-glutamate (R02282, EC 2.3.1.35). Catalysed by glutamate N-acetyltransferase / amino-acid N-acetyltransferase: argJ.

Reaction sequence 4
(1) 3-Methyl-2-oxobutanoic acid + Acetyl-CoA => alpha-Isopropylmalate. alpha-Isopropylmalate + CoA <=> Acetyl-CoA + 3-Methyl-2-oxobutanoic acid + H2O (R01213, EC 2.3.3.13). Catalysed by 2-isopropylmalate synthase: leuA (FA702_17085).
(2) alpha-Isopropylmalate => (2R,3S)-3-Isopropylmalate. alpha-Isopropylmalate <=> 2-Isopropylmaleate + H2O (R03968, EC 4.2.1.33). Catalysed by 3-isopropylmalate/(R)-2-methylmalate dehydratase large subunit: leuC (FA702_13175), leuC (FA702_15530); 3-isopropylmalate/(R)-2-methylmalate dehydratase small subunit: leuD (FA702_13190), leuD (FA702_15535). Then: (2R,3S)-3-Isopropylmalate <=> 2-Isopropylmaleate + H2O (R04001, EC 4.2.1.33). Catalysed by 3-isopropylmalate/(R)-2-methylmalate dehydratase large subunit: leuC; 3-isopropylmalate/(R)-2-methylmalate dehydratase small subunit: leuD.
(3) (2R,3S)-3-Isopropylmalate => 4-Methyl-2-oxopentanoate. (2R,3S)-3-Isopropylmalate + NAD+ <=> (2S)-2-Isopropyl-3-oxosuccinate + NADH + H+ (R04426, EC 1.1.1.85). Catalysed by 3-isopropylmalate dehydrogenase: leuB (FA702_16370). Then: 4-Methyl-2-oxopentanoate + CO2 <=> (2S)-2-Isopropyl-3-oxosuccinate (R01652). Non-enzymatic.

Reaction sequence 5 (genes listed for only part of it)
(1) Pyruvate => (R)-2-Methylmalate. Reaction R07399. No gene is listed for this step.
(2) (R)-2-Methylmalate => 2-Methylmaleate. (R)-2-Methylmalate <=> 2-Methylmaleate + H2O (R03896, EC 4.2.1.35). Catalysed by 3-isopropylmalate/(R)-2-methylmalate dehydratase large subunit: leuC; 3-isopropylmalate/(R)-2-methylmalate dehydratase small subunit: leuD.
(3) 2-Methylmaleate => D-erythro-3-Methylmalate. 2-Methylmaleate + H2O <=> D-erythro-3-Methylmalate (R03898, EC 4.2.1.35). Catalysed by 3-isopropylmalate/(R)-2-methylmalate dehydratase large subunit: leuC; 3-isopropylmalate/(R)-2-methylmalate dehydratase small subunit: leuD.
(4) D-erythro-3-Methylmalate => 2-Oxobutanoate. 2-Oxobutanoate + CO2 + NADH + H+ <=> D-erythro-3-Methylmalate + NAD+ (R00994, EC 1.1.1.85). Catalysed by 3-isopropylmalate dehydrogenase: leuB.

Further reactions
  L-Aspartate => 4-Phospho-L-aspartate. ATP + L-Aspartate <=> ADP + 4-Phospho-L-aspartate (R00480, EC 2.7.2.4). Catalysed by aspartate kinase: FA702_09360.
  4-Phospho-L-aspartate => L-Aspartate 4-semialdehyde. L-Aspartate 4-semialdehyde + Orthophosphate + NADP+ <=> 4-Phospho-L-aspartate + NADPH + H+ (R02291, EC 1.2.1.11). Catalysed by aspartate-semialdehyde dehydrogenase: FA702_00375.
  Links 2-Oxoglutarate + L-Phenylalanine and L-Glutamate + Phenylpyruvate. L-Phenylalanine + 2-Oxoglutarate <=> Phenylpyruvate + L-Glutamate (R00694, EC 2.6.1.1). Catalysed by aspartate aminotransferase: FA702_12960.
  Links 2-Oxoglutarate + L-Tyrosine and L-Glutamate + 3-(4-Hydroxyphenyl)pyruvate. L-Tyrosine + 2-Oxoglutarate <=> 3-(4-Hydroxyphenyl)pyruvate + L-Glutamate (R00734, EC 2.6.1.1). Catalysed by aspartate aminotransferase: FA702_12960.
  2-Oxoglutarate => Succinyl-CoA. 2 Reduced ferredoxin + Succinyl-CoA + CO2 + 2 H+ <=> 2 Oxidized ferredoxin + 2-Oxoglutarate + CoA (R01197, EC 1.2.7.11, 1.2.7.3). Catalysed by 2-oxoglutarate/2-oxoacid ferredoxin oxidoreductase subunit alpha: FA702_03680; 2-oxoglutarate/2-oxoacid ferredoxin oxidoreductase subunit beta: FA702_03675.
  2-Oxoglutarate => Succinyl-CoA. 2-Oxoglutarate + CoA + NAD+ <=> Succinyl-CoA + CO2 + NADH + H+ (R08549, EC 1.2.1.105). Catalysed by 2-oxoglutarate dehydrogenase E1 component: FA702_15195; dihydrolipoyl dehydrogenase: lpdA (FA702_02060), lpdA (FA702_15185); 2-oxoglutarate dehydrogenase E2 component (dihydrolipoamide succinyltransferase): odhB (FA702_15190).
  2-Oxoadipate => Glutaryl-CoA. 2-Oxoadipate + CoA + NAD+ <=> Glutaryl-CoA + CO2 + NADH + H+ (R01933, EC 1.2.1.-). Catalysed by dihydrolipoyl dehydrogenase: lpdA; 2-oxoglutarate dehydrogenase E2 component (dihydrolipoamide succinyltransferase): odhB.
  Pyruvate => Acetyl-CoA. Pyruvate + CoA + NAD+ <=> Acetyl-CoA + CO2 + NADH + H+ (R00209, EC 1.2.1.104). Catalysed by pyruvate dehydrogenase E1 component subunit alpha: pdhA (FA702_02285); pyruvate dehydrogenase E1 component subunit beta: FA702_02280; dihydrolipoyl dehydrogenase: lpdA; pyruvate dehydrogenase E2 component (dihydrolipoyllysine-residue acetyltransferase): FA702_02045.
  Pyruvate => Acetyl-CoA. 2 Reduced ferredoxin + Acetyl-CoA + CO2 + 2 H+ <=> 2 Oxidized ferredoxin + Pyruvate + CoA (R01196, EC 1.2.7.11). Catalysed by 2-oxoglutarate/2-oxoacid ferredoxin oxidoreductase subunit alpha: FA702_03680; 2-oxoglutarate/2-oxoacid ferredoxin oxidoreductase subunit beta: FA702_03675.
  3-Methyl-2-oxobutanoic acid => 2-Methylpropanoyl-CoA. 3-Methyl-2-oxobutanoic acid + CoA + NAD+ <=> 2-Methylpropanoyl-CoA + CO2 + NADH + H+ (R01210, EC 1.2.1.25). Catalysed by 2-oxoisovalerate dehydrogenase E1 component subunit alpha: FA702_01885; 2-oxoisovalerate dehydrogenase E1 component subunit beta: FA702_01880; dihydrolipoyl dehydrogenase: lpdA; 2-oxoisovalerate dehydrogenase E2 component (dihydrolipoyl transacylase): FA702_01875; 2-oxoisovalerate dehydrogenase E1 component: FA702_17600.
  2-Oxobutanoate <=> (S)-2-Aminobutanoate. (S)-2-Aminobutanoate + 2-Oxoglutarate <=> 2-Oxobutanoate + L-Glutamate (R10991, EC 2.6.1.42). Catalysed by branched-chain amino acid aminotransferase: FA702_14235.
  (S)-3-Methyl-2-oxopentanoic acid => (S)-2-Methylbutanoyl-CoA. (S)-3-Methyl-2-oxopentanoic acid + CoA + NAD+ <=> (S)-2-Methylbutanoyl-CoA + CO2 + NADH + H+ (R03171, EC 1.2.1.25). Catalysed by 2-oxoisovalerate dehydrogenase E1 component subunit alpha: FA702_01885; 2-oxoisovalerate dehydrogenase E1 component subunit beta: FA702_01880; dihydrolipoyl dehydrogenase: lpdA; 2-oxoisovalerate dehydrogenase E2 component (dihydrolipoyl transacylase): FA702_01875; 2-oxoisovalerate dehydrogenase E1 component: FA702_17600.
  Oxaloacetate <=> L-Aspartate. L-Aspartate + 2-Oxoglutarate <=> Oxaloacetate + L-Glutamate (R00355, EC 2.6.1.1). Catalysed by aspartate aminotransferase: FA702_12960.
  alpha-Isopropylmalate => (2R,3S)-3-Isopropylmalate. (2R,3S)-3-Isopropylmalate <=> alpha-Isopropylmalate (R10170, EC 4.2.1.33). Catalysed by 3-isopropylmalate/(R)-2-methylmalate dehydratase large subunit: leuC; 3-isopropylmalate/(R)-2-methylmalate dehydratase small subunit: leuD.
  (2R,3S)-3-Isopropylmalate => 4-Methyl-2-oxopentanoate. (2R,3S)-3-Isopropylmalate + NAD+ <=> 4-Methyl-2-oxopentanoate + CO2 + NADH + H+ (R10052, EC 1.1.1.85). Catalysed by 3-isopropylmalate dehydrogenase: leuB.
  4-Methyl-2-oxopentanoate <=> L-Leucine. L-Leucine + 2-Oxoglutarate <=> 4-Methyl-2-oxopentanoate + L-Glutamate (R01090, EC 2.6.1.42). Catalysed by branched-chain amino acid aminotransferase: FA702_14235.
  4-Methyl-2-oxopentanoate => 3-Methylbutanoyl-CoA. 4-Methyl-2-oxopentanoate + CoA + NAD+ <=> 3-Methylbutanoyl-CoA + CO2 + NADH + H+ (R01651, EC 1.2.1.25). Catalysed by 2-oxoisovalerate dehydrogenase E1 component subunit alpha: FA702_01885; 2-oxoisovalerate dehydrogenase E1 component subunit beta: FA702_01880; dihydrolipoyl dehydrogenase: lpdA; 2-oxoisovalerate dehydrogenase E2 component (dihydrolipoyl transacylase): FA702_01875; 2-oxoisovalerate dehydrogenase E1 component: FA702_17600.
  2-(2'-Methylthio)ethylmalic acid <=> 3-(2'-Methylthio)ethylmalic acid (R08620, EC 4.2.1.170). Catalysed by 3-isopropylmalate/(R)-2-methylmalate dehydratase large subunit: leuC.
  Links 2-Oxo-5-methylthiopentanoic acid and Homomethionine. 2-Oxo-5-methylthiopentanoic acid + L-Amino acid <=> Homomethionine + 2-Oxo acid (R08622, EC 2.6.1.-). Catalysed by branched-chain amino acid aminotransferase: FA702_14235.
  2-(3'-Methylthio)propylmalic acid <=> 3-(3'-Methylthio)propylmalic acid (R08624, EC 4.2.1.170). Catalysed by 3-isopropylmalate/(R)-2-methylmalate dehydratase large subunit: leuC.
  Links 2-Oxo-6-methylthiohexanoic acid and Dihomomethionine. 2-Oxo-6-methylthiohexanoic acid + L-Amino acid <=> Dihomomethionine + 2-Oxo acid (R08626, EC 2.6.1.-). Catalysed by branched-chain amino acid aminotransferase: FA702_14235.
  2-(4'-Methylthio)butylmalic acid <=> 3-(4'-Methylthio)butylmalic acid (R08628, EC 4.2.1.170). Catalysed by 3-isopropylmalate/(R)-2-methylmalate dehydratase large subunit: leuC.
  2-(5'-Methylthio)pentylmalic acid <=> 3-(5'-Methylthio)pentylmalic acid (R08634, EC 4.2.1.170). Catalysed by 3-isopropylmalate/(R)-2-methylmalate dehydratase large subunit: leuC.
  2-(6'-Methylthio)hexylmalic acid <=> 3-(6'-Methylthio)hexylmalic acid (R08641, EC 4.2.1.170). Catalysed by 3-isopropylmalate/(R)-2-methylmalate dehydratase large subunit: leuC.
  2-(7'-Methylthio)heptylmalic acid <=> 3-(7'-Methylthio)heptylmalic acid (R08645, EC 4.2.1.170). Catalysed by 3-isopropylmalate/(R)-2-methylmalate dehydratase large subunit: leuC.

Name of this pathway: 2-Oxocarboxylic acid metabolism - Novosphingobium sp. EMRT-2
KEGG pathway nor01210
Class: Pathway map

Modules complete in this genome
  Valine/isoleucine biosynthesis, pyruvate => valine / 2-oxobutanoate => isoleucine (M00019)
  Ornithine biosynthesis, glutamate => ornithine (M00028)
  Citrate cycle, first carbon oxidation, oxaloacetate => 2-oxoglutarate (M00010)
  Citrate cycle, second carbon oxidation, 2-oxoglutarate => oxaloacetate (M00011)
  Leucine biosynthesis, 2-oxoisovalerate => 2-oxoisocaproate (M00432)
  Pyruvate oxidation, pyruvate => acetyl-CoA (M00307)
